Alternate Carbon and Nitrogen source, D Amino acids Metabolism in an organism or community that the file does not name
Subsystem of SRR9205809.asm1 (Gibbons-Lab/2021_microbiome_course_data), a genome-scale metabolic model of an organism or community that the file does not name. It holds 3 reactions and 1 gene.
The model file names no subsystems; reactions are grouped by the subsystem or pathway that their identifiers have in BiGG, VMH, KEGG or MetaCyc, so a group may be only a fragment of its pathway.

- L-Cysteine <=> D-Cysteine in the cytosol. Cysteine racemase, encoded by k141_63_40.
- L-Methionine <=> D-Methionine in the cytosol. Methionine racemase, encoded by k141_63_40.
- FAD + H2O + D-Methionine => 2-keto-4-methylthiobutyrate + FADH2 + Ammonium in the cytosol. D Amino acid dehydrogenase  D met, no gene assigned.